AGORA2 Streptococcus mitis 13 39: Galactose metabolism
Organism: Streptococcus mitis 13 39
11 reactions and 17 genes.

1. 6-phospho-beta-galactosidase (6PGALSZ), EC 3.2.1.85
   H2O + Lactose 6-phosphate <-> 6-Phospho-D-galactose + D-glucose  (cytosol)

2. galactose-6-phosphate isomerase (GAL6PI), EC 5.3.1.26
   6-Phospho-D-galactose <-> D-Tagatose 6-phosphate  (cytosol)
   Genes: D065_RS14975 or D065_RS14970
   MetaNetX MNXR55526

3. 2-dehydro-3-deoxy-6-phosphogalactonate aldolase (DDPGALA), EC 4.1.2.21
   2-Dehydro-3-deoxy-D-galactonate 6-phosphate <-> Glyceraldehyde 3-phosphate + Pyruvate  (cytosol)
   Genes: D065_RS14615
   MetaNetX MNXR55208

4. Tagatose-bisphosphate aldolase (TGBPA), EC 4.1.2.40
   D-Tagatose 1,6-biphosphate <-> Dihydroxyacetone phosphate + Glyceraldehyde 3-phosphate  (cytosol)
   Genes: D065_RS14960
   MetaNetX MNXR51075

5. 3-Ketolactose galactohydrolase (KLGH)
   3-Ketolactose + H2O <-> 3-Keto-beta-D-galactose + beta D-glucose  (cytosol)
   Genes: D065_RS22980 or D065_RS22975 or WP_004262029.1 or D065_RS20315 or D065_RS22990 or D065_RS22985 or WP_004262032.1 or WP_004262529.1

6. b-galactosidase (LACZ), EC 3.2.1.23
   H2O + Lactose -> D-Galactose + D-glucose  (cytosol)
   Genes: (D065_RS22980 or D065_RS22975 or WP_004262029.1 or WP_004262032.1 or D065_RS22990 or D065_RS22985 or D065_RS20315 or WP_004262529.1) or (D065_RS22985 or D065_RS22990 or WP_004262032.1 or D065_RS20315 or WP_004262529.1 or D065_RS22975 or WP_004262029.1 or D065_RS22980)
   MetaNetX MNXR93705

7. Galactokinase (GALK), EC 2.7.1.6
   ATP + D-Galactose -> ADP + D-galactopyranose 1-phosphate + H+  (cytosol)
   Genes: WP_004262165.1 or D065_RS18825
   MetaNetX MNXR32659

8. UDPglucose-Hexose-1-Phosphate Uridylyltransferase (UGLT), EC 2.7.7.12
   D-galactopyranose 1-phosphate + UDPglucose <-> D-Glucose 1-phosphate + UDP-D-galactose(2-)  (cytosol)
   KEGG R00955; MetaNetX MNXR105090

9. UTP-Glucose-1-Phosphate Uridylyltransferase (GALU), EC 2.7.7.9
   D-Glucose 1-phosphate + H+ + UTP <-> Diphosphate + UDPglucose  (cytosol)
   Genes: WP_004263159.1 or D065_RS21235
   MetaNetX MNXR69105

10. UDPglucose 4-Epimerase (UDPG4E), EC 5.1.3.2
   UDPglucose <-> UDP-D-galactose(2-)  (cytosol)
   KEGG R00291; MetaNetX MNXR105057

11. 1,4-Lactone hydroxyacylhydrolase (LHAH)
   1,4-Lactone + H2O <-> 4-Hydroxyacid + H+  (cytosol)
   Genes: WP_004255263.1

Genes: D065_RS14615, D065_RS14975, D065_RS14970, WP_004262165.1, D065_RS18825, WP_004263159.1, D065_RS21235, D065_RS22980, D065_RS22975, WP_004262029.1, D065_RS20315, D065_RS22990, D065_RS22985, WP_004262032.1, WP_004262529.1, WP_004255263.1, D065_RS14960